ec042 (PaulineGHG/aucomana): photosynthetic 3-hydroxybutanoate biosynthesis (engineered)
Organism: an organism or community that the file does not name
4 reactions and 10 genes.

- 2-phospho-D-glycerate <-> H2O + phosphoenolpyruvate in the cytosol. enolase, encoded by (EC042_1728) or (EC042_2978).
- H+ + phosphoenolpyruvate + ADP -> pyruvate + ATP in the cytosol. pyruvate kinase II, encoded by (EC042_1843) or (EC042_2021).
- pyruvate + CoA + NAD+ -> acetyl-CoA + CO2 + NADH in the cytosol. dihydrolipoamide acetyltransferase component (E2) of pyruvate dehydrogenase, encoded by (EC042_0963) or (EC042_0114) or (EC042_0113).
- 2-phospho-D-glycerate <-> 3-phospho-D-glycerate in the cytosol. 2,3-bisphosphoglycerate-independent phosphoglycerate mutase, encoded by (EC042_0775) or (EC042_3922) or (EC042_4892).

Genes: EC042_1728, EC042_2978, EC042_0775, EC042_3922, EC042_4892, EC042_1843, EC042_2021, EC042_0963, EC042_0114, EC042_0113